Fatty acid biosynthesis in [Clostridium] sp. CAG:253 (metagenomic species pangenome msp_0243)
Subsystem of Gut microbiome atlas model msp_0243, a genome-scale metabolic model of [Clostridium] sp. CAG:253 (metagenomic species pangenome msp_0243). It holds 38 reactions.
The model file names no subsystems; reactions are grouped by the subsystem or pathway that their identifiers have in BiGG, VMH, KEGG or MetaCyc, so a group may be only a fragment of its pathway.

1. Acetyl-CoA:carbon-dioxide ligase (ADP-forming), EC 6.4.1.2
   ATP + Acetyl-CoA + H2CO3 <-> ADP + Phosphate + H+ + Malonyl-CoA  (cytosol)

2. malonyl-ACP:[acyl-carrier-protein] transferase, EC 2.3.1.0, 2.3.1.39, 2.3.1.85, 2.3.1.86
   Malonyl-CoA + ACP <-> CoA + Malonyl-acyl-carrierprotein-  (cytosol)

3. Octanoyl-[acyl-carrier protein]:malonyl-[acyl-carrier-protein], EC 2.3.1.41, 2.3.1.85, 2.3.1.86, 2.3.1.179, 2.3.1.180
   H+ + Octanoyl-ACP + Malonyl-acyl-carrierprotein- -> CO2 + 3-oxodecanoyl-acp + ACP  (cytosol)

4. (3R)-3-Hydroxydecanoyl-[acyl-carrier-protein]:NADP+ oxidoreductase, EC 1.1.1.100, 2.3.1.85, 2.3.1.86
   NADPH + H+ + 3-oxodecanoyl-acp -> NADP + (R)-3-Hydroxydecanoyl-[acyl-carrier protein]  (cytosol)

5. (3R)-3-Hydroxybutanoyl-[acyl-carrier-protein] hydro-lyase, EC 2.3.1.85, 2.3.1.86, 4.2.1.58, 4.2.1.60, 4.2.1.61
   (R)-3-Hydroxydecanoyl-[acyl-carrier protein] <-> H2O + (2E)-Decenoyl-[acp]  (cytosol)

6. Decanoyl-[acyl-carrier protein]:malonyl-CoA, EC 1.3.1.9, 2.3.1.86
   NADH + H+ + (2E)-Decenoyl-[acp] -> NAD + Decanoyl-ACP  (cytosol)

7. Decanoyl-[acyl-carrier protein]:malonyl-[acyl-carrier-protein], EC 2.3.1.41, 2.3.1.85, 2.3.1.86, 2.3.1.179, 2.3.1.180
   H+ + Decanoyl-ACP + Malonyl-acyl-carrierprotein- -> CO2 + 3-oxododecanoyl-acp + ACP  (cytosol)

8. (3R)-3-Hydroxydodecanoyl-[acyl-carrier-protein]:NADP+ oxidoreductase, EC 1.1.1.100, 2.3.1.85, 2.3.1.86
   NADPH + H+ + 3-oxododecanoyl-acp -> NADP + D-3-Hydroxydodecanoyl-[acp]  (cytosol)

9. (3R)-3-Hydroxybutanoyl-[acyl-carrier-protein] hydro-lyase, EC 2.3.1.85, 2.3.1.86, 4.2.1.58, 4.2.1.60, 4.2.1.61
   D-3-Hydroxydodecanoyl-[acp] <-> H2O + (2E)-Dodecenoyl-[acp]  (cytosol)

10. Dodecanoyl-[acyl-carrier protein]:malonyl-CoA, EC 1.3.1.9, 2.3.1.86
   NADH + H+ + (2E)-Dodecenoyl-[acp] -> NAD + Dodecanoyl-ACP  (cytosol)

11. dodecanoyl-[acyl-carrier-protein]:malonyl-[acyl-carrier-protein], EC 2.3.1.41, 2.3.1.85, 2.3.1.86, 2.3.1.179, 2.3.1.180
   H+ + Dodecanoyl-ACP + Malonyl-acyl-carrierprotein- -> CO2 + 3-oxotetradecanoyl-acp + ACP  (cytosol)

12. (3R)-3-Hydroxytetradecanoyl-[acyl-carrier-protein]:NADP+, EC 1.1.1.100, 2.3.1.85, 2.3.1.86
   NADPH + H+ + 3-oxotetradecanoyl-acp -> NADP + HMA  (cytosol)

13. (3R)-3-Hydroxypalmitoyl-[acyl-carrier-protein] hydro-lyase, EC 2.3.1.85, 2.3.1.86, 4.2.1.61
   HMA <-> H2O + (2E)-Tetradecenoyl-[acp]  (cytosol)

14. Tetradecanoyl-[acyl-carrier protein]:malonyl-CoA, EC 1.3.1.9, 2.3.1.86
   NADH + H+ + (2E)-Tetradecenoyl-[acp] -> NAD + Myristoyl-ACP  (cytosol)

15. Tetradecanoyl-[acyl-carrier protein]:malonyl-[acyl-carrier-protein], EC 2.3.1.41, 2.3.1.85, 2.3.1.86, 2.3.1.179, 2.3.1.180
   H+ + Myristoyl-ACP + Malonyl-acyl-carrierprotein- -> CO2 + 3-oxohexadecanoyl-acp + ACP  (cytosol)

16. (3R)-3-Hydroxypalmitoyl-[acyl-carrier-protein]:NADP+ oxidoreductase, EC 1.1.1.100, 2.3.1.85, 2.3.1.86
   NADPH + H+ + 3-oxohexadecanoyl-acp -> NADP + R-3-hydroxypalmitoyl-acyl-carrierprotein-  (cytosol)

17. (3R)-3-Hydroxypalmitoyl-[acyl-carrier-protein] hydro-lyase, EC 2.3.1.85, 2.3.1.86, 4.2.1.61
   R-3-hydroxypalmitoyl-acyl-carrierprotein- <-> H2O + (2E)-Hexadecenoyl-[acp]  (cytosol)

18. Hexadecanoyl-[acyl-carrier protein]:malonyl-CoA, EC 1.3.1.9, 2.3.1.86
   NADH + H+ + (2E)-Hexadecenoyl-[acp] -> NAD + hexadecanoyl-acp  (cytosol)

19. Dodecanoyl-[acyl-carrier-protein] hydrolase, EC 3.1.2.21, 3.1.2.14
   H2O + Dodecanoyl-ACP -> H+ + ddca + ACP  (cytosol)

20. fatty-acyl-ACP hydrolase, EC 3.1.2.14, 3.1.2.-
   H2O + Decanoyl-ACP -> H+ + Decanoate + ACP  (cytosol)

21. butyryl-[acyl-carrier protein]:malonyl-[acyl-carrier-protein], EC 2.3.1.41, 2.3.1.85, 2.3.1.86, 2.3.1.179, 2.3.1.180
   H+ + Butyryl-ACP + Malonyl-acyl-carrierprotein- -> CO2 + 3-Oxohexanoyl-[acp] + ACP  (cytosol)

22. (3R)-3-Hydroxyhexanoyl-[acyl-carrier-protein]:NADP+ oxidoreductase, EC 1.1.1.100, 2.3.1.85, 2.3.1.86
   NADPH + H+ + 3-Oxohexanoyl-[acp] -> NADP + D-3-Hydroxyhexanoyl-[acp]  (cytosol)

23. (3R)-3-Hydroxybutanoyl-[acyl-carrier-protein] hydro-lyase, EC 2.3.1.85, 2.3.1.86, 4.2.1.58
   D-3-Hydroxyhexanoyl-[acp] <-> H2O + (2E)-Hexenoyl-[acp]  (cytosol)

24. Hexanoyl-[acyl-carrier protein]:malonyl-CoA, EC 1.3.1.9, 2.3.1.86
   NADH + H+ + (2E)-Hexenoyl-[acp] -> NAD + Hexanoyl-ACP  (cytosol)

25. hexanoyl-[acyl-carrier protein]:malonyl-[acyl-carrier-protein], EC 2.3.1.41, 2.3.1.85, 2.3.1.86, 2.3.1.179, 2.3.1.180
   H+ + Hexanoyl-ACP + Malonyl-acyl-carrierprotein- -> CO2 + 3-oxooctanoyl-acp + ACP  (cytosol)

26. (3R)-3-Hydroxyoctanoyl-[acyl-carrier-protein]:NADP+ oxidoreductase, EC 1.1.1.100, 2.3.1.85, 2.3.1.86
   NADPH + H+ + 3-oxooctanoyl-acp -> NADP + (R)-3-Hydroxyoctanoyl-[acyl-carrier protein]  (cytosol)

27. (3R)-3-Hydroxybutanoyl-[acyl-carrier-protein] hydro-lyase, EC 2.3.1.85, 2.3.1.86, 4.2.1.58, 4.2.1.59, 4.2.1.61
   (R)-3-Hydroxyoctanoyl-[acyl-carrier protein] <-> H2O + (2E)-Octenoyl-[acp]  (cytosol)

28. Octanoyl-[acyl-carrier protein]:malonyl-CoA, EC 1.3.1.9, 2.3.1.86
   NADH + H+ + (2E)-Octenoyl-[acp] -> NAD + Octanoyl-ACP  (cytosol)

29. fatty-acyl-ACP hydrolase, EC 3.1.2.14, 3.1.2.-
   H2O + Octanoyl-ACP -> H+ + octanoate + ACP  (cytosol)

30. Acyl-[acyl-carrier-protein]:malonyl-[acyl-carrier-protein], EC 2.3.1.41, 2.3.1.85, 2.3.1.86, 2.3.1.179, 2.3.1.180
   H+ + Malonyl-acyl-carrierprotein- + Acetyl-ACP -> CO2 + Acetoacetyl-ACP + ACP  (cytosol)

31. (3R)-3-Hydroxybutanoyl-[acyl-carrier protein]:NADP+ oxidoreductase, EC 1.1.1.100, 2.3.1.85, 2.3.1.86
   NADP + (R)-3-Hydroxybutanoyl-[acyl-carrier protein] <-> NADPH + H+ + Acetoacetyl-ACP  (cytosol)

32. Palmitate:CoA ligase (AMP-forming), EC 6.2.1.3
   ATP + CoA + H+ + Palmitate -> PPi + AMP + Palmitoyl-CoA  (cytosol)

33. (3R)-3-Hydroxybutanoyl-[acyl-carrier-protein] hydro-lyase, EC 4.2.1.58
   (R)-3-Hydroxybutanoyl-[acyl-carrier protein] <-> H2O + But-2-enoyl-[acyl-carrier protein]  (cytosol)

34. Butyryl-[acyl-carrier protein]:malonyl-CoA, EC 1.3.1.9, 2.3.1.86
   NADH + H+ + But-2-enoyl-[acyl-carrier protein] -> NAD + Butyryl-ACP  (cytosol)

35. Oleoyl-[acyl-carrier-protein] hydrolase, EC 3.1.2.14
   H2O + Octadecenoyl-ACP -> H+ + Oleate + ACP  (cytosol)

36. 3oxoacyl-acp reductase (c18:0), EC 1.1.1.100
   NADPH + H+ + 3-Oxostearoyl-[acp] -> NADP + 3-Hydroxystearoyl-[acp]  (cytosol)

37. 3hydroxyacyl-acp dehydratase (c18:0), EC 4.2.1.-
   H2O + (2E)-Octadecenoyl-[acp] -> 3-Hydroxystearoyl-[acp]  (cytosol)

38. fatty-acyl-ACP hydrolase, EC 3.1.2.14
   H2O + Octadecanoyl-ACP -> H+ + ocdca + ACP  (cytosol)